Metabolic pathways - Cygnus atratus (black swan) (part 6 of 13)
KEGG pathway cata01100
Organism: Cygnus atratus (black swan) (Eukaryotes > Animals > Birds > Anseriformes)
The steps and any description are KEGG's general ones. This genome's genes are matched to them by orthology.

Methionine salvage pathway (module M00034, partly present):
(8) 2,3-Diketo-5-methylthiopentyl-1-phosphate <=> 2-Hydroxy-3-keto-5-methylthiopentenyl-1-phosphate. Reaction R07393. No gene is listed for this step.
(9) 2-Hydroxy-3-keto-5-methylthiopentenyl-1-phosphate <=> 1,2-Dihydroxy-5-(methylthio)pent-1-en-3-one. Reaction R07394. No gene is listed for this step.
* Alternative to steps 8-9: 2,3-Diketo-5-methylthiopentyl-1-phosphate <=> 1,2-Dihydroxy-5-(methylthio)pent-1-en-3-one. 2,3-Diketo-5-methylthiopentyl-1-phosphate + H2O <=> 1,2-Dihydroxy-5-(methylthio)pent-1-en-3-one + Orthophosphate (R07395, EC 3.1.3.77). Catalysed by enolase-phosphatase E1: ENOPH1 (118248500).
(10) 1,2-Dihydroxy-5-(methylthio)pent-1-en-3-one <=> 4-Methylthio-2-oxobutanoic acid. 1,2-Dihydroxy-5-(methylthio)pent-1-en-3-one + Oxygen <=> 4-Methylthio-2-oxobutanoic acid + Formate (R07364, EC 1.13.11.54). Catalysed by 1,2-dihydroxy-3-keto-5-methylthiopentene dioxygenase: ADI1 (118246117).
(11) 4-Methylthio-2-oxobutanoic acid <=> L-Methionine. 4-Methylthio-2-oxobutanoic acid + L-Glutamate <=> L-Methionine + 2-Oxoglutarate (R07396, EC 2.6.1.5). Catalysed by tyrosine aminotransferase: TAT.

GPI-anchor biosynthesis, core oligosaccharide (module M00065, partly present):
(1) 1-Phosphatidyl-D-myo-inositol <=> (GlcNAc)1 (Ino-P)1. UDP-N-acetyl-D-glucosamine + 1-Phosphatidyl-D-myo-inositol <=> UDP + G00143 (R05916, EC 2.4.1.198). Catalysed by phosphatidylinositol N-acetylglucosaminyltransferase subunit A: PIGA (118245824); phosphatidylinositol N-acetylglucosaminyltransferase subunit H: PIGH (118244796); phosphatidylinositol N-acetylglucosaminyltransferase subunit C: PIGC (118243527); phosphatidylinositol N-acetylglucosaminyltransferase subunit Q: PIGQ (118249220); phosphatidylinositol N-acetylglucosaminyltransferase subunit P: PIGP (118247752); dolichol phosphate-mannose biosynthesis regulatory protein: DPM2 (118252200); phosphatidylinositol N-acetylglucosaminyltransferase subunit Y: PIGY (118244451).
(2) (GlcNAc)1 (Ino-P)1 <=> (GlcN)1 (Ino-P)1. G00143 + H2O <=> G00144 + Acetate (R05917, EC 3.5.1.89). Catalysed by N-acetylglucosaminylphosphatidylinositol deacetylase: PIGL (118255065).
(3) (GlcN)1 (Ino-P)1 <=> (GlcN)1 (Ino(acyl)-P)1. Reaction R05918. No gene is listed for this step.
(4) (GlcN)1 (Ino(acyl)-P)1 <=> (GlcN)1 (Ino(acyl)-P)1 (Man)1. Dolichyl phosphate D-mannose + G00145 <=> Dolichyl phosphate + G00146 (R05919, EC 2.4.1.-). Catalysed by GPI mannosyltransferase 1 subunit M: PIGM (118253767); GPI mannosyltransferase 1 subunit X: PIGX (118247235).
(5) (GlcN)1 (Ino(acyl)-P)1 (Man)1 <=> (GlcN)1 (Ino(acyl)-P)1 (Man)2. G00146 + Dolichyl phosphate D-mannose <=> G13128 + Dolichyl phosphate (R12350, EC 2.4.1.-). Catalysed by GPI mannosyltransferase 2: PIGV (118255814).
(6) (GlcN)1 (Ino(acyl)-P)1 (Man)2 <=> (GlcN)1 (Ino(acyl)-P)1 (Man)2 (EtN)1 (P)1. G13128 + Phosphatidylethanolamine <=> G00148 + 1,2-Diacyl-sn-glycerol (R12351, EC 2.7.-.-). Catalysed by GPI ethanolamine phosphate transferase 1: PIGN (118251034).
(7) (GlcN)1 (Ino(acyl)-P)1 (Man)2 (EtN)1 (P)1 <=> (GlcN)1 (Ino(acyl)-P)1 (Man)3 (EtN)1 (P)1. Dolichyl phosphate D-mannose + G00148 <=> Dolichyl phosphate + G00149 (R05922, EC 2.4.1.-). Catalysed by GPI mannosyltransferase 3: PIGB (118251541).
(8) (GlcN)1 (Ino(acyl)-P)1 (Man)3 (EtN)1 (P)1 <=> (GlcN)1 (Ino(acyl)-P)1 (Man)3 (EtN)2 (P)2. Phosphatidylethanolamine + G00149 <=> 1,2-Diacyl-sn-glycerol + G13044 (R08107, EC 2.7.-.-). Catalysed by GPI ethanolamine phosphate transferase 2/3 subunit F: PIGF (118257299); GPI ethanolamine phosphate transferase 3 subunit O: PIGO (118256710).
(9) (GlcN)1 (Ino(acyl)-P)1 (Man)3 (EtN)2 (P)2 <=> (GlcN)1 (Ino(acyl)-P)1 (Man)3 (EtN)3 (P)3. Phosphatidylethanolamine + G13044 <=> 1,2-Diacyl-sn-glycerol + G13152 (R12702, EC 2.7.-.-). Catalysed by GPI ethanolamine phosphate transferase 2/3 subunit F: PIGF; ethanolamine phosphate transferase 2 subunit G: PIGG (118256887).

C19-Steroid hormone biosynthesis (androgen backdoor pathway), pregnenolone => androsterone => dihydrotestosterone (module M00977, partly present):
(1) Pregnenolone <=> 17alpha-Hydroxypregnenolone. Reaction R03783 (118248702), as in step 1 of module M00110.
(2) 17alpha-Hydroxypregnenolone <=> 17alpha-Hydroxyprogesterone. 17alpha-Hydroxypregnenolone + NAD+ <=> 17alpha-Hydroxyprogesterone + NADH + H+ (R03327, EC 1.1.1.145, 5.3.3.1). Catalysed by 3beta-hydroxy-Delta5-steroid dehydrogenase / steroid Delta-isomerase: HSD3B1.
(3) 17alpha-Hydroxyprogesterone <=> 5alpha-Pregnan-17alpha-ol-3,20-dione. 5alpha-Pregnan-17alpha-ol-3,20-dione + NADP+ <=> 17alpha-Hydroxyprogesterone + NADPH + H+ (R13215, EC 1.3.1.22). Catalysed by 3-oxo-5-alpha-steroid 4-dehydrogenase 1: SRD5A1.
(4) 5alpha-Pregnan-17alpha-ol-3,20-dione <=> 5alpha-Pregnane-3alpha,17alpha-diol-20-one. Reaction R13216 or R13217. No gene is listed for this step.
(5) 5alpha-Pregnane-3alpha,17alpha-diol-20-one <=> Androsterone. 5alpha-Pregnane-3alpha,17alpha-diol-20-one + [Reduced NADPH---hemoprotein reductase] + Oxygen <=> Androsterone + Acetate + [Oxidized NADPH---hemoprotein reductase] + H2O (R13218, EC 1.14.14.32). Catalysed by steroid 17alpha-monooxygenase / 17alpha-hydroxyprogesterone deacetylase: 118248702.
(6) Androsterone <=> Androstan-3alpha,17beta-diol. Androstan-3alpha,17beta-diol + NAD+ <=> Androsterone + NADH + H+ (R13039, EC 1.1.1.-). Catalysed by hydroxysteroid 17beta dehydrogenase 11: HSD17B11 (118247959), 118247966. Alternatively: Androsterone + NADPH + H+ <=> Androstan-3alpha,17beta-diol + NADP+ (R13219, EC 1.1.1.64). Catalysed by testosterone 17beta-dehydrogenase (NADP+): HSD17B3.
(7) Androstan-3alpha,17beta-diol <=> Dihydrotestosterone. Androstan-3alpha,17beta-diol + NAD+ <=> Dihydrotestosterone + NADH + H+ (R04330, EC 1.1.1.-). Catalysed by 11-cis-retinol dehydrogenase / 3alpha-hydroxysteroid dehydrogenase: RDH5 (118261018); retinol dehydrogenase / 3alpha-hydroxysteroid dehydrogenase: 118261713.

De novo pyrimidine biosynthesis, glutamine (+ PRPP) => UMP (module M00051, partly present):
(1) L-Glutamine <=> Carbamoyl phosphate. 2 ATP + L-Glutamine + HCO3- + H2O <=> 2 ADP + Orthophosphate + L-Glutamate + Carbamoyl phosphate (R00575, EC 6.3.5.5). Catalysed by carbamoyl-phosphate synthase / aspartate carbamoyltransferase / dihydroorotase: CAD (118259029).
(2) Carbamoyl phosphate <=> N-Carbamoyl-L-aspartate. Carbamoyl phosphate + L-Aspartate <=> Orthophosphate + N-Carbamoyl-L-aspartate (R01397, EC 2.1.3.2). Catalysed by carbamoyl-phosphate synthase / aspartate carbamoyltransferase / dihydroorotase: CAD.
(3) N-Carbamoyl-L-aspartate <=> (S)-Dihydroorotate. (S)-Dihydroorotate + H2O <=> N-Carbamoyl-L-aspartate (R01993, EC 3.5.2.3). Catalysed by carbamoyl-phosphate synthase / aspartate carbamoyltransferase / dihydroorotase: CAD.
(4) (S)-Dihydroorotate <=> Orotate. (S)-Dihydroorotate + Quinone <=> Orotate + Hydroquinone (R01868, EC 1.3.5.2). Catalysed by dihydroorotate dehydrogenase: DHODH (118257835).
(5) Orotate + 5-Phospho-alpha-D-ribose 1-diphosphate <=> Orotidine 5'-phosphate. Orotidine 5'-phosphate + Diphosphate <=> Orotate + 5-Phospho-alpha-D-ribose 1-diphosphate (R01870, EC 2.4.2.10). Catalysed by uridine monophosphate synthetase: UMPS (118243060).
(6) Orotidine 5'-phosphate <=> UMP. Orotidine 5'-phosphate <=> UMP + CO2 (R00965, EC 4.1.1.23). Catalysed by uridine monophosphate synthetase: UMPS.

Malonate semialdehyde pathway, propanoyl-CoA => acetyl-CoA (module M00013, partly present):
(1) Propanoyl-CoA <=> Propenoyl-CoA. Electron-transferring flavoprotein + Propanoyl-CoA <=> Reduced electron-transferring flavoprotein + Propenoyl-CoA (R04432, EC 1.3.8.1). Catalysed by butyryl-CoA dehydrogenase: ACADS. Alternatively: Propanoyl-CoA + Oxygen <=> Propenoyl-CoA + Hydrogen peroxide (R12356, EC 1.3.3.6). Catalysed by acyl-CoA oxidase: ACOX3, ACOX1.
(2) Propenoyl-CoA <=> 3-Hydroxypropionyl-CoA. 3-Hydroxypropionyl-CoA <=> Propenoyl-CoA + H2O (R03045, EC 4.2.1.17). Catalysed by enoyl-CoA hydratase: ECHS1; enoyl-CoA hydratase / 3-hydroxyacyl-CoA dehydrogenase / 3,2-trans-enoyl-CoA isomerase: EHHADH; enoyl-CoA hydratase / long-chain 3-hydroxyacyl-CoA dehydrogenase: HADHA.
(3) 3-Hydroxypropionyl-CoA <=> 3-Hydroxypropanoate. 3-Hydroxypropanoate + CoA <=> 3-Hydroxypropionyl-CoA + H2O (R03158, EC 3.1.2.4). Catalysed by 3-hydroxyisobutyryl-CoA hydrolase: HIBCH (118261657).
(4) 3-Hydroxypropanoate <=> 3-Oxopropanoate. Reaction R01608. No gene is listed for this step.
(5) 3-Oxopropanoate <=> Acetyl-CoA. 3-Oxopropanoate + CoA + NAD+ <=> Acetyl-CoA + CO2 + NADH + H+ (R00705, EC 1.2.1.18, 1.2.1.27). Catalysed by malonate-semialdehyde dehydrogenase (acetylating) / methylmalonate-semialdehyde dehydrogenase: ALDH6A1 (118244324). Alternatively: 3-Oxopropanoate + CoA + NADP+ <=> Acetyl-CoA + CO2 + NADPH + H+ (R00706, EC 1.2.1.18). Catalysed by malonate-semialdehyde dehydrogenase (acetylating) / methylmalonate-semialdehyde dehydrogenase: ALDH6A1.

Heme biosynthesis, bacteria, glutamyl-tRNA => coproporphyrin III => heme (module M00926, partly present):
(1) L-Glutamyl-tRNA(Glu) <=> (S)-4-Amino-5-oxopentanoate. Reaction R04109. No gene is listed for this step.
(2) (S)-4-Amino-5-oxopentanoate <=> 5-Aminolevulinate. Reaction R02272. No gene is listed for this step.
(3) 5-Aminolevulinate <=> Porphobilinogen. Reaction R00036 (ALAD), as in step 2 of module M00868.
(4) Porphobilinogen <=> Hydroxymethylbilane. Reaction R00084 (HMBS), as in step 3 of module M00868.
(5) Hydroxymethylbilane <=> Uroporphyrinogen III. Reaction R03165 (UROS), as in step 4 of module M00868.
(6) Uroporphyrinogen III <=> Coproporphyrinogen III. Reaction R03197 (UROD), as in step 5 of module M00868.
(7) Coproporphyrinogen III <=> Coproporphyrin III. Coproporphyrinogen III + 3 Oxygen <=> Coproporphyrin III + 3 Hydrogen peroxide (R04178, EC 1.3.3.15). Catalysed by protoporphyrinogen/coproporphyrinogen III oxidase: PPOX.
(8) Coproporphyrin III <=> Fe-coproporphyrin III. Fe-coproporphyrin III + 2 H+ <=> Coproporphyrin III + Fe2+ (R11329, EC 4.99.1.9). Catalysed by protoporphyrin/coproporphyrin ferrochelatase: FECH.
(9) Fe-coproporphyrin III <=> Heme. Reaction R11522. No gene is listed for this step.

O-glycan biosynthesis, mucin type core (module M00056, partly present):
(1) [Protein]-L-serine + UDP-N-acetyl-D-galactosamine <=> Tn antigen. UDP-N-acetyl-D-galactosamine + [Protein]-L-serine <=> UDP + Tn antigen (R05907, EC 2.4.1.41). Catalysed by polypeptide N-acetylgalactosaminyltransferase: GALNT2 (118243861), GALNT16 (118244253), GALNT8 (118247786), GALNT18 (118249849), GALNT1 (118249982), GALNT12 (118250035), GALNT11 (118251784), GALNT15 (118252774), GALNT9 (118252975), GALNTL6 (118253477), GALNT7 (118253478), GALNT14 (118253895), GALNT17 (118254111), GALNT10 (118254531), GALNT13 (118257737), GALNT5 (118257753), GALNT3 (118258007), GALNT6 (118260646), GALNT4 (126913131).
(2) Tn antigen <=> Thomsen-Friedenreich antigen. UDP-D-galactose + Tn antigen <=> UDP + Thomsen-Friedenreich antigen (R05908, EC 2.4.1.122). Catalysed by glycoprotein-N-acetylgalactosamine 3-beta-galactosyltransferase: C1GALT1 (118247420); C1GALT1-specific chaperone 1: C1GALT1C1 (118245597).
(3) Thomsen-Friedenreich antigen <=> (Gal)1 (GalNAc)1 (GlcNAc)1 (Ser/Thr)1. UDP-N-acetyl-D-glucosamine + Thomsen-Friedenreich antigen <=> UDP + G00025 (R05912, EC 2.4.1.102). Catalysed by beta-1,3-galactosyl-O-glycosyl-glycoprotein beta-1,6-N-acetylglucosaminyltransferase: GCNT1 (118253784); N-acetylglucosaminyltransferase 3, mucin type: GCNT3 (118251656); beta-1,6-N-acetylglucosaminyltransferase 4: GCNT4 (118251451).
(4) From the product of step 1: Tn antigen <=> (GalNAc)1 (GlcNAc)1 (Ser/Thr)1. Reaction R05909. No gene is listed for this step.
(5) (GalNAc)1 (GlcNAc)1 (Ser/Thr)1 <=> (GalNAc)1 (GlcNAc)2 (Ser/Thr)1. UDP-N-acetyl-D-glucosamine + G00028 <=> UDP + G00029 (R05915, EC 2.4.1.148). Catalysed by N-acetylglucosaminyltransferase 3, mucin type: GCNT3.
(6) From the product of step 1: Tn antigen <=> (GalNAc)1 (GlcNAc)1 (Ser/Thr)1. UDP-N-acetyl-D-glucosamine + Tn antigen <=> UDP + G00031 (R05910, EC 2.4.1.102). Catalysed by beta-1,3-galactosyl-O-glycosyl-glycoprotein beta-1,6-N-acetylglucosaminyltransferase: GCNT1.

C21-Steroid hormone biosynthesis, progesterone => cortisol/cortisone (module M00109, partly present):
(1) Progesterone <=> 17alpha-Hydroxyprogesterone. Progesterone + [Reduced NADPH---hemoprotein reductase] + Oxygen <=> 17alpha-Hydroxyprogesterone + [Oxidized NADPH---hemoprotein reductase] + H2O (R02211, EC 1.14.14.19). Catalysed by steroid 17alpha-monooxygenase / 17alpha-hydroxyprogesterone deacetylase: 118248702.
(2) 17alpha-Hydroxyprogesterone <=> 11-Deoxycortisol. 17alpha-Hydroxyprogesterone + [Reduced NADPH---hemoprotein reductase] + Oxygen <=> 11-Deoxycortisol + [Oxidized NADPH---hemoprotein reductase] + H2O (R03326, EC 1.14.14.16). Catalysed by steroid 21-monooxygenase: 118260326.
(3) 11-Deoxycortisol <=> Cortisol. Reaction R02843. No gene is listed for this step.
(4) Cortisol <=> Cortisone. Cortisol + NAD+ <=> Cortisone + NADH + H+ (R02834, EC 1.1.1.-). Catalysed by corticosteroid 11-beta-dehydrogenase isozyme 2: HSD11B2 (118246491). Alternatively: Cortisol + NADP+ <=> Cortisone + NADPH + H+ (R02836, EC 1.1.1.146). Catalysed by corticosteroid 11-beta-dehydrogenase isozyme 1: 118255270, 118255421, HSD11B1L (118260026).

Lipoic acid biosynthesis, plants and bacteria, octanoyl-ACP => dihydrolipoyl-E2/H (module M00881, partly present):
(1) Octanoyl-[acp] <=> [Lipoyl-carrier protein E2]-N6-octanoyl-L-lysine. Octanoyl-[acp] + Lipoyl-carrier protein E2 <=> [Lipoyl-carrier protein E2]-N6-octanoyl-L-lysine + Acyl-carrier protein (R12427, EC 2.3.1.181). Catalysed by lipoyltransferase 1: LIPT1.
(2) [Lipoyl-carrier protein E2]-N6-octanoyl-L-lysine <=> Enzyme N6-(dihydrolipoyl)lysine. [Lipoyl-carrier protein E2]-N6-octanoyl-L-lysine + [Fe-S] cluster scaffold protein carrying a [4Fe-4S]2+ cluster + 2 S-Adenosyl-L-methionine + 2 Reduced [2Fe-2S] ferredoxin + 8 H+ <=> Enzyme N6-(dihydrolipoyl)lysine + [Fe-S] cluster scaffold protein + 2 Hydrogen sulfide + 4 Fe2+ + 2 L-Methionine + 2 5'-Deoxyadenosine + 2 Oxidized [2Fe-2S] ferredoxin (R12423, EC 2.8.1.8). Catalysed by lipoyl synthase: LIAS.
(3) From the substrate of step 1: Octanoyl-[acp] <=> [Glycine cleavage system H]-N6-octanoyl-L-lysine. Reaction R12428 (LIPT2), as in step 1 of module M00883.
(4) [Glycine cleavage system H]-N6-octanoyl-L-lysine <=> Dihydrolipoylprotein. Reaction R12424 (LIAS), as in step 2 of module M00883.

Betaine degradation, bacteria, betaine => pyruvate (module M00975, partly present):
(1) Betaine <=> N,N-Dimethylglycine. Reaction R13016. No gene is listed for this step.
(2) N,N-Dimethylglycine <=> Sarcosine. Reaction R01565 (DMGDH), as in step 2 of module M00974.
(3) Sarcosine <=> Glycine. Sarcosine + H2O + Oxygen <=> Glycine + Formaldehyde + Hydrogen peroxide (R00610, EC 1.5.3.1). Catalysed by sarcosine oxidase / L-pipecolate oxidase: PIPOX (118255096).
(4) Glycine <=> L-Serine. Reaction R00945 (SHMT2), as in step 1 of module M00141.
(5) L-Serine <=> Pyruvate. L-Serine <=> Pyruvate + Ammonia (R00220, EC 4.3.1.17, 4.3.1.19). Catalysed by threonine dehydratase: 118246709; L-serine/L-threonine ammonia-lyase: SDSL (118252934).

Glycosaminoglycan biosynthesis, linkage tetrasaccharide (module M00057, partly present):
(1) [Protein]-L-serine <=> (Xyl)1 (Ser)1. UDP-D-xylose + [Protein]-L-serine <=> UDP + G00154 (R05925, EC 2.4.2.26). Catalysed by protein xylosyltransferase: XYLT1 (118249091), XYLT2 (118253909).
(2) (Xyl)1 (Ser)1 <=> (Gal)1 (Xyl)1 (Ser)1. UDP-D-galactose + G00154 <=> UDP + G00155 (R05926, EC 2.4.1.133). Catalysed by xylosylprotein 4-beta-galactosyltransferase: B4GALT7 (118254447).
(3) (Gal)1 (Xyl)1 (Ser)1 <=> (Gal)2 (Xyl)1 (Ser)1. UDP-D-galactose + G00155 <=> UDP + G00156 (R05927, EC 2.4.1.134). Catalysed by galactosylxylosylprotein 3-beta-galactosyltransferase: B3GALT6 (118253261).
(4) (Gal)2 (Xyl)1 (Ser)1 <=> (Gal)2 (GlcA)1 (Xyl)1 (Ser)1. Reaction R05928. No gene is listed for this step.

N-glycan precursor trimming (module M00073, partly present):
(1) (Glc)3 (GlcNAc)2 (Man)9 (Asn)1 <=> (Glc)2 (GlcNAc)2 (Man)9 (Asn)1. H2O + G00009 <=> beta-D-Glucose + G00171 (R05979, EC 3.2.1.106). Catalysed by mannosyl-oligosaccharide glucosidase: MOGS (118260625).
(2) (Glc)2 (GlcNAc)2 (Man)9 (Asn)1 <=> (Glc)1 (GlcNAc)2 (Man)9 (Asn)1. Reaction R05980. No gene is listed for this step.
(3) (Glc)1 (GlcNAc)2 (Man)9 (Asn)1 <=> (GlcNAc)2 (Man)9 (Asn)1. Reaction R05981. No gene is listed for this step.
(4) (GlcNAc)2 (Man)9 (Asn)1 <=> (GlcNAc)2 (Man)8 (Asn)1. H2O + G00011 <=> D-Mannose + G10694 (R06722, EC 3.2.1.209). Catalysed by endoplasmic reticulum Man9GlcNAc2 1,2-alpha-mannosidase: MAN1B1 (118260736).
(5) (GlcNAc)2 (Man)8 (Asn)1 <=> (GlcNAc)2 (Man)5 (Asn)1. G10694 + 3 H2O <=> G00012 + 3 D-Mannose (R12479, EC 3.2.1.113). Catalysed by mannosyl-oligosaccharide alpha-1,2-mannosidase: MAN1A1 (118243975), MAN1C1 (118255754), MAN1A2 (118259808).

GPI-anchor remodeling (module M00983, partly present):
(1) C22970 <=> C22971. C22970 + H2O <=> C22971 + Hexadecanoic acid (R13398, EC 3.-.-.-). Catalysed by GPI inositol-deacylase: PGAP1 (118261068).
(2) C22971 <=> C22963. C22971 + H2O <=> C22963 + Ethanolamine phosphate (R13399, EC 3.1.-.-). Catalysed by ethanolamine phosphate phosphodiesterase: MPPE1 (118257415).
(3) C22963 <=> C22964. Reaction R13394. No gene is listed for this step.
(4) C22964 <=> C22965. C22964 + Stearoyl-CoA <=> C22965 + CoA (R13396, EC 2.3.1.-). Catalysed by post-GPI attachment to proteins factor 2: PGAP2 (118259759).

Conjugated bile acid biosynthesis, cholate => taurocholate/glycocholate (module M00106, partly present):
(1) Cholic acid <=> Choloyl-CoA. Reaction R02794. No gene is listed for this step.
(2) Choloyl-CoA <=> Taurocholate. Choloyl-CoA + Taurine <=> CoA + Taurocholate (R03720, EC 2.3.1.65). Catalysed by bile acid-CoA:amino acid N-acyltransferase: 118244478.
(3) From the product of step 1: Choloyl-CoA <=> Glycocholate. Choloyl-CoA + Glycine <=> CoA + Glycocholate (R03718, EC 2.3.1.65). Catalysed by bile acid-CoA:amino acid N-acyltransferase: 118244478.

Phosphatidylethanolamine (PE) biosynthesis, PA => PS => PE (module M00093, partly present):
(1) Phosphatidate <=> CDP-diacylglycerol. CTP + Phosphatidate <=> Diphosphate + CDP-diacylglycerol (R01799, EC 2.7.7.41). Catalysed by phosphatidate cytidylyltransferase: CDS1 (118244470), CDS2 (118259355).
(2) CDP-diacylglycerol <=> Phosphatidylserine. Reaction R01800. No gene is listed for this step.
(3) Phosphatidylserine <=> Phosphatidylethanolamine. Phosphatidylserine <=> Phosphatidylethanolamine + CO2 (R02055, EC 4.1.1.65). Catalysed by phosphatidylserine decarboxylase: PISD (118252933).

Further reactions:
* Obtusifoliol <=> 4alpha-Methyl-5alpha-ergosta-8,14,24(28)-trien-3beta-ol. Obtusifoliol + 3 [Reduced NADPH---hemoprotein reductase] + 3 Oxygen <=> 4alpha-Methyl-5alpha-ergosta-8,14,24(28)-trien-3beta-ol + Formate + 3 [Oxidized NADPH---hemoprotein reductase] + 4 H2O (R05731, EC 1.14.14.154). Catalysed by sterol 14alpha-demethylase: 118247423.
* Delta7-Avenasterol <=> 5-Dehydroavenasterol. Delta7-Avenasterol + 2 Ferrocytochrome b5 + Oxygen + 2 H+ <=> 5-Dehydroavenasterol + 2 Ferricytochrome b5 + 2 H2O (R07486, EC 1.14.19.20). Catalysed by Delta7-sterol 5-desaturase: SC5D.
* 5-Dehydroavenasterol <=> Isofucosterol (R07487, EC 1.3.1.21). Catalysed by 7-dehydrocholesterol reductase: DHCR7.
* Isofucosterol <=> beta-Sitosterol. Isofucosterol + NADPH + H+ <=> beta-Sitosterol + NADP+ (R07488, EC 1.3.1.-). Catalysed by Delta24-sterol reductase: DHCR24.
* Episterol <=> 5-Dehydroepisterol. Episterol + 2 Ferrocytochrome b5 + Oxygen + 2 H+ <=> 5-Dehydroepisterol + 2 Ferricytochrome b5 + 2 H2O (R07491, EC 1.14.19.20). Catalysed by Delta7-sterol 5-desaturase: SC5D.
* 5-Dehydroepisterol <=> 24-Methylenecholesterol (R07492, EC 1.3.1.21). Catalysed by 7-dehydrocholesterol reductase: DHCR7.
* 24-Methylenecholesterol <=> Campesterol. 24-Methylenecholesterol + NADPH + H+ <=> Campesterol + NADP+ (R07493, EC 1.3.1.-). Catalysed by Delta24-sterol reductase: DHCR24.
* (3S)-Citramalyl-CoA <=> Acetyl-CoA + Pyruvate (R00237, EC 4.1.3.25). Catalysed by (S)-citramalyl-CoA lyase: CLYBL (118253100).
* OPC8-CoA <=> trans-2-Enoyl-OPC8-CoA. OPC8-CoA + FAD <=> trans-2-Enoyl-OPC8-CoA + FADH2 (R07888, EC 1.3.3.6). Catalysed by acyl-CoA oxidase: ACOX3, ACOX1.
* 3-Oxo-OPC8-CoA <=> OPC6-CoA. OPC6-CoA + Acetyl-CoA <=> CoA + 3-Oxo-OPC8-CoA (R07891, EC 2.3.1.16). Catalysed by acetyl-CoA acyltransferase 1: ACAA1.
* OPC6-CoA <=> trans-2-Enoyl-OPC6-CoA. OPC6-CoA + FAD <=> trans-2-Enoyl-OPC6-CoA + FADH2 (R07892, EC 1.3.3.6). Catalysed by acyl-CoA oxidase: ACOX3, ACOX1.
* 3-Oxo-OPC6-CoA <=> OPC4-CoA. OPC4-CoA + Acetyl-CoA <=> CoA + 3-Oxo-OPC6-CoA (R07895, EC 2.3.1.16). Catalysed by acetyl-CoA acyltransferase 1: ACAA1.
* OPC4-CoA <=> trans-2-Enoyl-OPC4-CoA. OPC4-CoA + FAD <=> trans-2-Enoyl-OPC4-CoA + FADH2 (R07896, EC 1.3.3.6). Catalysed by acyl-CoA oxidase: ACOX3, ACOX1.
* 3-Oxo-OPC4-CoA <=> (+)-7-Isojasmonic acid CoA. (+)-7-Isojasmonic acid CoA + Acetyl-CoA <=> CoA + 3-Oxo-OPC4-CoA (R07899, EC 2.3.1.16). Catalysed by acetyl-CoA acyltransferase 1: ACAA1.
* Citrate <=> Acetyl-CoA. ATP + Citrate + CoA <=> ADP + Orthophosphate + Acetyl-CoA + Oxaloacetate (R00352, EC 2.3.3.8). Catalysed by ATP citrate (pro-S)-lyase: ACLY (118259121).
* (2S)-Ethylmalonyl-CoA <=> (2R)-Ethylmalonyl-CoA (R09979, EC 5.1.99.1). Catalysed by methylmalonyl-CoA/ethylmalonyl-CoA epimerase: MCEE.
* 2-Oxoglutarate <=> L-Glutamate. L-Glutamate + NADP+ + H2O <=> 2-Oxoglutarate + Ammonia + NADPH + H+ (R00248, EC 1.4.1.3). Catalysed by glutamate dehydrogenase (NAD(P)+): GLUD1 (118246885), 118254457.
* D-Erythrose 4-phosphate + Glycerone phosphate <=> Sedoheptulose 1,7-bisphosphate. Sedoheptulose 1,7-bisphosphate <=> Glycerone phosphate + D-Erythrose 4-phosphate (R01829, EC 4.1.2.13). Catalysed by fructose-bisphosphate aldolase, class I: ALDOC, ALDOB, ALDOA.
* 3-Methyl-2-oxobutanoic acid <=> L-Valine. L-Valine + 2-Oxoglutarate <=> 3-Methyl-2-oxobutanoic acid + L-Glutamate (R01214, EC 2.6.1.42). Catalysed by branched-chain amino acid aminotransferase: BCAT1.
* (S)-3-Methyl-2-oxopentanoic acid <=> L-Isoleucine. L-Isoleucine + 2-Oxoglutarate <=> (S)-3-Methyl-2-oxopentanoic acid + L-Glutamate (R02199, EC 2.6.1.42). Catalysed by branched-chain amino acid aminotransferase: BCAT1.
* D-Glycerate <=> 2-Phospho-D-glycerate. D-Glycerate + ATP <=> 2-Phospho-D-glycerate + ADP (R08572, EC 2.7.1.165). Catalysed by glycerate 2-kinase: GLYCTK (118248126).
* L-Glutamate <=> L-Glutamyl-tRNA(Glu). tRNA(Glu) + L-Glutamate + ATP <=> L-Glutamyl-tRNA(Glu) + Diphosphate + AMP (R05578, EC 6.1.1.17). Catalysed by glutamyl-tRNA synthetase: EARS2 (118256393); bifunctional glutamyl/prolyl-tRNA synthetase: EPRS1 (118257431).
* Malonyl-[acp] methyl ester <=> 3-Ketoglutaryl-[acp] methyl ester. Malonyl-[acp] methyl ester + Malonyl-[acyl-carrier protein] <=> 3-Ketoglutaryl-[acp] methyl ester + CO2 + Acyl-carrier protein (R10115, EC 2.3.1.179). Catalysed by 3-oxoacyl-[acyl-carrier-protein] synthase II: OXSM.
* Glutaryl-[acp] methyl ester <=> 3-Ketopimeloyl-[acp] methyl ester. Glutaryl-[acp] methyl ester + Malonyl-[acyl-carrier protein] <=> 3-Ketopimeloyl-[acp] methyl ester + CO2 + Acyl-carrier protein (R10119, EC 2.3.1.179). Catalysed by 3-oxoacyl-[acyl-carrier-protein] synthase II: OXSM.
* Dodecanoyl-[acyl-carrier protein] <=> Dodecanoic acid. Dodecanoyl-[acyl-carrier protein] + H2O <=> Acyl-carrier protein + Dodecanoic acid (R04014, EC 3.1.2.21). Catalysed by medium-chain acyl-[acyl-carrier-protein] hydrolase: OLAH (118247444).
* Uridine <=> alpha-D-Ribose 1-phosphate. Uridine + Orthophosphate <=> Uracil + alpha-D-Ribose 1-phosphate (R01876, EC 2.4.2.3). Catalysed by uridine phosphorylase: UPP1 (118251004), UPP2 (118257751).
* Riboflavin <=> FMN. ATP + Riboflavin <=> ADP + FMN (R00549, EC 2.7.1.26). Catalysed by riboflavin kinase: 118253765, 118253772.
* FMN <=> FAD. ATP + FMN <=> Diphosphate + FAD (R00161, EC 2.7.7.2). Catalysed by FAD synthetase: FLAD1 (118258449).
* 5-Methoxy-2-methyl-3-(all-trans-polyprenyl)benzene-1,4-diol <=> 3-Demethylubiquinol. 5-Methoxy-2-methyl-3-(all-trans-polyprenyl)benzene-1,4-diol + Reduced acceptor + Oxygen <=> 3-Demethylubiquinol + Acceptor + H2O (R12067, EC 1.14.99.60). Catalysed by 3-demethoxyubiquinol 3-hydroxylase: COQ7.
* L-Cystathionine <=> L-Homocysteine. L-Cystathionine + H2O <=> L-Homocysteine + Ammonia + Pyruvate (R01286, EC 4.4.1.13). Catalysed by kynurenine---oxoglutarate transaminase / cysteine-S-conjugate beta-lyase / glutamine---phenylpyruvate transaminase: KYAT3 (118243318), KYAT1 (118252131).
* L-Homocysteine <=> L-Methionine. 5-Methyltetrahydrofolate + L-Homocysteine <=> Tetrahydrofolate + L-Methionine (R00946, EC 2.1.1.13). Catalysed by 5-methyltetrahydrofolate--homocysteine methyltransferase: MTR (118254428).
* Cob(II)yrinate a,c diamide <=> Adenosyl cobyrinate a,c diamide. 2 ATP + 2 Cob(II)yrinate a,c diamide + [Reduced NADPH---hemoprotein reductase] <=> 2 Triphosphate + 2 Adenosyl cobyrinate a,c diamide + [Oxidized NADPH---hemoprotein reductase] (R12184, EC 2.5.1.17). Catalysed by cob(I)alamin adenosyltransferase: MMAB (118257574).
* 5-Carboxy-2-pentenoyl-CoA <=> (3S)-3-Hydroxyadipyl-CoA. 5-Carboxy-2-pentenoyl-CoA + H2O <=> (3S)-3-Hydroxyadipyl-CoA (R06942, EC 4.2.1.17). Catalysed by enoyl-CoA hydratase: ECHS1; enoyl-CoA hydratase / 3-hydroxyacyl-CoA dehydrogenase / 3,2-trans-enoyl-CoA isomerase: EHHADH; enoyl-CoA hydratase / long-chain 3-hydroxyacyl-CoA dehydrogenase: HADHA.
* (3S)-3-Hydroxyadipyl-CoA <=> 3-Oxoadipyl-CoA. (3S)-3-Hydroxyadipyl-CoA + NAD+ <=> 3-Oxoadipyl-CoA + NADH + H+ (R06941, EC 1.1.1.35). Catalysed by 3-hydroxyacyl-CoA dehydrogenase: HADH; enoyl-CoA hydratase / 3-hydroxyacyl-CoA dehydrogenase / 3,2-trans-enoyl-CoA isomerase: EHHADH.
* D-Fructose 6-phosphate <=> D-Mannose 6-phosphate. D-Mannose 6-phosphate <=> D-Fructose 6-phosphate (R00772, EC 5.3.1.8). Catalysed by mannose-6-phosphate isomerase: MPI (118258117).
* Oxaloacetate <=> L-Aspartate. L-Aspartate + 2-Oxoglutarate <=> Oxaloacetate + L-Glutamate (R00355, EC 2.6.1.1). Catalysed by aspartate aminotransferase, cytoplasmic: GOT1; aspartate aminotransferase, mitochondrial: GOT2.
* Pyruvate <=> L-Alanine. L-Alanine + 2-Oxoglutarate <=> Pyruvate + L-Glutamate (R00258, EC 2.6.1.2). Catalysed by alanine transaminase: GPT2 (118246335), GPT (118257923).
* 7,8-Dihydroneopterin 3'-triphosphate <=> 6-Carboxy-5,6,7,8-tetrahydropterin. 7,8-Dihydroneopterin 3'-triphosphate + H2O <=> 6-Carboxy-5,6,7,8-tetrahydropterin + Acetaldehyde + Triphosphate (R09959, EC 4.1.2.50). Catalysed by 6-pyruvoyltetrahydropterin/6-carboxytetrahydropterin synthase: PTS.
* Acetate <=> Acetyl-CoA. ATP + Acetate + CoA <=> AMP + Diphosphate + Acetyl-CoA (R00235, EC 6.2.1.1). Catalysed by acetyl-CoA synthetase: ACSS2 (118248736), ACSS1 (118257257).
* 2-Oxo-3-hydroxy-4-phosphobutanoate <=> O-Phospho-4-hydroxy-L-threonine. O-Phospho-4-hydroxy-L-threonine + 2-Oxoglutarate <=> 2-Oxo-3-hydroxy-4-phosphobutanoate + L-Glutamate (R05085, EC 2.6.1.52). Catalysed by phosphoserine aminotransferase: PSAT1.
* Pyridoxine phosphate <=> Pyridoxal phosphate. Pyridoxine phosphate + Oxygen <=> Hydrogen peroxide + Pyridoxal phosphate (R00278, EC 1.4.3.5). Catalysed by pyridoxamine 5'-phosphate oxidase: PNPO (118259987).
* Thiamin monophosphate <=> Thiamine. Thiamin monophosphate + H2O <=> Thiamine + Orthophosphate (R02135, EC 3.1.3.1, 3.1.3.2). Catalysed by alkaline phosphatase: 118247118, 118247186, ALPL; low molecular weight phosphotyrosine protein phosphatase: ACP1 (118246140).
* Thiamine <=> Thiamin diphosphate. ATP + Thiamine <=> AMP + Thiamin diphosphate (R00619, EC 2.7.6.2). Catalysed by thiamine pyrophosphokinase: TPK1 (118250923).
* L-Tryptophan <=> Tryptamine. L-Tryptophan <=> Tryptamine + CO2 (R00685, EC 4.1.1.105, 4.1.1.28). Catalysed by aromatic-L-amino-acid/L-tryptophan decarboxylase: DDC.
* 2-trans,6-trans-Farnesal <=> Farnesoic acid. 2-trans,6-trans-Farnesal + NAD+ + H2O <=> Farnesoic acid + NADH + H+ (R08146, EC 1.2.1.3). Catalysed by aldehyde dehydrogenase (NAD+): 118255013, 118255053, 118255135, ALDH2.
* Urate <=> 5-Hydroxyisourate. Urate + Oxygen + H2O <=> 5-Hydroxyisourate + Hydrogen peroxide (R02106, EC 1.7.3.3). Catalysed by urate oxidase: 118243432.
* 5-Hydroxyisourate <=> 5-Hydroxy-2-oxo-4-ureido-2,5-dihydro-1H-imidazole-5-carboxylate. 5-Hydroxyisourate + H2O <=> 5-Hydroxy-2-oxo-4-ureido-2,5-dihydro-1H-imidazole-5-carboxylate (R06601, EC 3.5.2.17). Catalysed by 5-hydroxyisourate hydrolase: 118257862.
* L-Threonine <=> 2-Oxobutanoate. L-Threonine <=> 2-Oxobutanoate + Ammonia (R00996, EC 4.3.1.19). Catalysed by threonine dehydratase: 118246709; L-serine/L-threonine ammonia-lyase: SDSL.
* L-Cystathionine <=> L-Cysteine. L-Cystathionine + H2O <=> L-Cysteine + Ammonia + 2-Oxobutanoate (R01001, EC 4.4.1.1). Catalysed by cystathionine gamma-lyase: CTH (118256974).
* L-Tyrosine <=> Tyramine. L-Tyrosine <=> Tyramine + CO2 (R00736, EC 4.1.1.28). Catalysed by aromatic-L-amino-acid/L-tryptophan decarboxylase: DDC.
* Ammonia <=> L-Glutamine. ATP + L-Glutamate + Ammonia <=> ADP + Orthophosphate + L-Glutamine (R00253, EC 6.3.1.2). Catalysed by glutamine synthetase: GLUL (118243277), 118257087.
* (2R)-3-Sulfolactate <=> 3-Sulfopyruvate. (2R)-3-Sulfolactate + NAD+ <=> 3-Sulfopyruvate + NADH + H+ (R07136, EC 1.1.1.37). Catalysed by malate dehydrogenase: MDH1; malate dehydrogenase: MDH2.
* N-Acetylornithine <=> L-Ornithine. N-Acetylornithine + H2O <=> Acetate + L-Ornithine (R00669, EC 3.5.1.14). Catalysed by aminoacylase: ACY1 (118248046).
* L-Aspartate <=> beta-Alanine. L-Aspartate <=> beta-Alanine + CO2 (R00489, EC 4.1.1.11, 4.1.1.15). Catalysed by glutamate decarboxylase: GAD2, GAD1; sulfinoalanine decarboxylase / aspartate 1-decarboxylase: GADL1 (118249576).
* Acetoacetate <=> (R)-3-Hydroxybutanoate. (R)-3-Hydroxybutanoate + NAD+ <=> Acetoacetate + NADH + H+ (R01361, EC 1.1.1.30). Catalysed by 3-hydroxybutyrate dehydrogenase: BDH1 (118247011), 118247012.
* Spermine <=> 3-Aminopropanal. Spermine + Oxygen + H2O <=> Spermidine + 3-Aminopropanal + Hydrogen peroxide (R09076, EC 1.5.3.16). Catalysed by spermine oxidase: SMOX (118248434).
